De Novo Triacylglycerol Biosynthesis TG(15:0/22:6(4Z,7Z,10Z,13Z,16Z,19Z)/20:3(5Z,8Z,11Z)) (SMP0132609)

Organism: Mus musculus
Category: Metabolite Pathway / Metabolic

Description
A triglyceride (TG, triacylglycerol, TAG, or triacylglyceride) is an ester derived from glycerol and three fatty acids. Triglycerides are the main constituents of body fat in humans and other animals, as well as vegetable fat. They are also present in the blood to enable the bidirectional transference of adipose fat and blood glucose from the liver, and are a major component of human skin oils. (Wikipedia) De novo biosynthesis of triglycerides is also known as the phosphatidic acid pathway, and it is mainly associated with the liver and adipose tissue. All membrane-localized enzymes are coloured dark green in the image. First, dihydroxyacetone phosphate (or glycerone phosphate) from glycolysis is used by the cytosolic enzyme glycerol-3-phosphate dehydrogenase [NAD(+)] to synthesize sn-glycerol 3-phosphate. Second, the mitochondrial outer membrane enzyme glycerol-3-phosphate acyltransferase esterifies an acyl-group to the sn-1 position of sn-glycerol 3-phosphate to form 1-acyl-sn-glycerol 3-phosphate (lysophosphatidic acid or LPA). The next three steps are localized to the endoplasmic reticulum membrane. The enzyme 1-acyl-sn-glycerol-3-phosphate acyltransferase converts LPA into phosphatidic acid (1,2-diacyl-sn-glycerol 3-phosphate) by esterifying an acyl-group to the sn-2 position of the glycerol backbone. Next, magnesium-dependent phosphatidate phosphatase catalyzes the conversion of phosphatidic acid into diacylglycerol. Last, the enzyme diacylglycerol O-acyltransferase synthesizes triacylglycerol from diacylglycerol and a fatty acyl-CoA.

Proteins
Glycerol-3-phosphate dehydrogenase [NAD(+)], cytoplasmic (Gpd1, P13707)

Metabolites
Coenzyme A; DG(15:0/22:6(4Z,7Z,10Z,13Z,16Z,19Z)/0:0); Dihydroxyacetone phosphate; Docosahexaenoyl-CoA; Glycerol 3-phosphate; Hydrogen Ion; LysoPA(15:0/0:0); Meadoyl-CoA; NAD; NADH; PA(15:0/22:6(4Z,7Z,10Z,13Z,16Z,19Z)); Pentadecanoyl-CoA; Phosphate; TG(15:0/22:6(4Z,7Z,10Z,13Z,16Z,19Z)/20:3(5Z,8Z,11Z)); Water

Reactions among these elements
1. Dihydroxyacetone phosphate + NADH => Glycerol 3-phosphate + NAD; catalyst: Glycerol-3-phosphate dehydrogenase [NAD(+)], cytoplasmic (Gpd1)
2. Pentadecanoyl-CoA + Glycerol 3-phosphate => Coenzyme A + LysoPA(15:0/0:0); catalyst: Glycerol-3-phosphate acyltransferase (Gpam), glycerol-3-phosphate acyltransferase
3. LysoPA(15:0/0:0) + Docosahexaenoyl-CoA => Coenzyme A + PA(15:0/22:6(4Z,7Z,10Z,13Z,16Z,19Z)); catalyst: 1-Acyl-sn-glycerol-3-phosphate acyltransferase (Agpat2)
4. PA(15:0/22:6(4Z,7Z,10Z,13Z,16Z,19Z)) + Water => DG(15:0/22:6(4Z,7Z,10Z,13Z,16Z,19Z)/0:0) + Phosphate; catalyst: Phosphatidate phosphatase (Lpin1)
5. DG(15:0/22:6(4Z,7Z,10Z,13Z,16Z,19Z)/0:0) + Meadoyl-CoA => TG(15:0/22:6(4Z,7Z,10Z,13Z,16Z,19Z)/20:3(5Z,8Z,11Z)) + Coenzyme A; catalyst: Diacylglycerol O-acyltransferase

References
PMID 3027100, PMID 3755721, PMID 3015943, PMID 1721057, PMID 16682971, PMID 16141072, PMID 9299423, PMID 14656967, PMID 15367102, PMID 11792863, PMID 11138012, PMID 9789033